# Cardiolipin Biosynthesis CL(10:0/i-14:0/16:0/16:0) (SMP0181058)

Organism: Homo sapiens
Category: Metabolic

## Summary
Cardiolipin (CL) is an important component of the inner mitochondrial membrane where it constitutes about 20% of the total lipid composition. It is essential for the optimal function of numerous enzymes that are involved in mitochondrial energy metabolism (Wikipedia). Cardiolipin biosynthesis occurs mainly in the mitochondria, but there also exists an alternative synthesis route for CDP-diacylglycerol that takes place in the endoplasmic reticulum. This second route may supplement this pathway. All membrane-localized enzymes are coloured dark green in the image. First, dihydroxyacetone phosphate (or glycerone phosphate) from glycolysis is used by the cytosolic enzyme glycerol-3-phosphate dehydrogenase [NAD(+)] to synthesize sn-glycerol 3-phosphate. Second, the mitochondrial outer membrane enzyme glycerol-3-phosphate acyltransferase esterifies an acyl-group to the sn-1 position of sn-glycerol 3-phosphate to form 1-acyl-sn-glycerol 3-phosphate (lysophosphatidic acid or LPA). Third, the enzyme 1-acyl-sn-glycerol-3-phosphate acyltransferase converts LPA into phosphatidic acid (PA or 1,2-diacyl-sn-glycerol 3-phosphate) by esterifying an acyl-group to the sn-2 position of the glycerol backbone. PA is then transferred to the inner mitochondrial membrane to continue cardiolipin synthesis. Fourth, magnesium-dependent phosphatidate cytidylyltransferase catalyzes the conversion of PA into CDP-diacylglycerol. Fifth, CDP-diacylglycerol--glycerol-3-phosphate 3-phosphatidyltransferase synthesizes phosphatidylglycerophosphate (PGP). Sixth, phosphatidylglycerophosphatase and protein-tyrosine phosphatase dephosphorylates PGP to form phosphatidylglycerol (PG). Last, cardiolipin synthase catalyzes the synthesis of cardiolipin by transferring a phosphatidyl group from a second CDP-diacylglycerol to PG. It requires a divalent metal cation cofactor.

## Reactions among these elements
1. Dihydroxyacetone phosphate + NADH => Glycerol 3-phosphate + NAD; catalysed by Glycerol-3-phosphate dehydrogenase [NAD(+)], cytoplasmic (GPD1)
2. Decanoyl-CoA + Glycerol 3-phosphate => Coenzyme A + LysoPA(10:0/0:0); catalysed by Glycerol-3-phosphate acyltransferase (GPAM), glycerol-3-phosphate acyltransferase
3. LysoPA(10:0/0:0) + Isotetradecanoyl-CoA => Coenzyme A + PA(10:0/i-14:0); catalysed by 1-Acyl-sn-glycerol-3-phosphate acyltransferase epsilon

## Proteins
Glycerol-3-phosphate dehydrogenase [NAD(+)], cytoplasmic (GPD1, P21695); 1-Acyl-sn-glycerol-3-phosphate acyltransferase epsilon (AGPAT5, Q9NUQ2); Phosphatidate cytidylyltransferase 2 (CDS2, O95674); CDP-diacylglycerol--glycerol-3-phosphate 3-phosphatidyltransferase, mitochondrial (PGS1, Q32NB8); Phosphatidylglycerophosphatase and protein-tyrosine phosphatase 1 (PTPMT1, Q8WUK0); Cardiolipin synthase (CRLS1, Q9UJA2); Glycerol-3-phosphate acyltransferase

## Genes in the diagram
GPAM

## Metabolites
CDP-DG(16:0/16:0); Coenzyme A; Cytidine monophosphate; Cytidine triphosphate; Decanoyl-CoA; Dihydroxyacetone phosphate; Glycerol 3-phosphate; Hydrogen Ion; Isotetradecanoyl-CoA; LysoPA(10:0/0:0); NAD; NADH; PA(10:0/i-14:0); PG(16:0/16:0); Phosphate; Pyrophosphate; Water

## References
PMID 16678169, PMID 21173190, PMID 22409430, PMID 16460752, PMID 24549054, PMID 7772607, PMID 14702039, PMID 17974005